One subsystem of 1311573.5 (emmamglass/Bacterial_Pathogens_GENRE_Database), a genome-scale metabolic model of Helicobacter pylori UM032: 6 reactions and 12 genes.
The model file names no subsystems; reactions are grouped by the subsystem or pathway that their identifiers have in BiGG, VMH, KEGG or MetaCyc, so a group may be only a fragment of its pathway.
The model names genes by KEGG entries, such as hpyr:K747_13210. These are probably homologs, not this organism's own genes.

reaction | equation | compartment | EC | gene rule | PMID
(S)-2-Hydroxy-Acid Oxidase | O2 + Glycolate → H2O2 + Glyoxalate | cytosol | 1.1.3.15 | hpyr:K747_13210 or ftq:RO31_1351 or dao:Desac_0637 or ddl:Desdi_1809 or hpyr:K747_13070 | -
Glycolate dehydrogenase (NAD) | NAD + Glycolate ⇌ NADH + Glyoxalate + H+ | cytosol | 1.1.1.26, 1.1.1.29, 1.1.99.14 | hpyr:K747_09230 | -
2-Keto-4-Hydroxyglutaric Aldolase | 4-Hydroxy-2-oxoglutarate ⇌ Pyruvate + Glyoxalate | cytosol | 4.1.3.16, 4.1.3.42 | hpyr:K747_05550 | -
CAT | 2 H2O2 → 2 H2O + O2 | cytosol | 1.11.1.21, 1.11.1.6 | hpyr:K747_11010 or hpyr:K747_12110 | -
Formyltetrahydrofolate Hydrolase | 10-Formyltetrahydrofolate + H2O ⇌ Formate + H+ + Tetrahydrofolate | cytosol | 3.5.1.10 | hpyr:K747_12705 | -
Nad+ Oxidoreductase | NAD + Formate → NADH + CO2 | cytosol | 1.17.1.9, 1.2.1.2 | sof:NCTC11214_03489 or ade:Adeh_3756 | -

Genes: hpyr:K747_13210, ftq:RO31_1351, dao:Desac_0637, ddl:Desdi_1809, hpyr:K747_13070, hpyr:K747_11010, hpyr:K747_12110, hpyr:K747_09230, sof:NCTC11214_03489, ade:Adeh_3756, hpyr:K747_12705, hpyr:K747_05550

Subsystem: Glyoxylate and dicarboxylate metabolism